alpha-Linolenic acid metabolism in Lentilactobacillus sunkii DSM 19904
Subsystem of Lactobacillus sunkii DSM 19904 (Tjmoutinho/Lactobacillus), a genome-scale metabolic model of Lentilactobacillus sunkii DSM 19904. It holds 3 reactions and 3 genes.
The model file names no subsystems; reactions are grouped by the subsystem or pathway that their identifiers have in BiGG, VMH, KEGG or MetaCyc, so a group may be only a fragment of its pathway.

1. rxn07680 (rxn07680_c), EC 1.1.1.211, 1.1.1.35
   NAD + 3-Hydroxy-OPC8-CoA ⇌ NADH + H+ + 3-Oxo-OPC8-CoA  (cytosol)
   Genes: 1423808_._3_._peg_._1545 or 1423808_._3_._peg_._2406 or 1423808_._3_._peg_._2515

2. rxn07688 (rxn07688_c), EC 1.1.1.211, 1.1.1.35
   NAD + 3-Hydroxy-OPC4-CoA ⇌ NADH + H+ + 3-Oxo-OPC4-CoA  (cytosol)
   Genes: 1423808_._3_._peg_._1545 or 1423808_._3_._peg_._2406 or 1423808_._3_._peg_._2515

3. rxn07684 (rxn07684_c), EC 1.1.1.211, 1.1.1.35
   NAD + 3-Hydroxy-OPC6-CoA ⇌ NADH + H+ + 3-Oxo-OPC6-CoA  (cytosol)
   Genes: 1423808_._3_._peg_._1545 or 1423808_._3_._peg_._2406 or 1423808_._3_._peg_._2515

Genes: 1423808_._3_._peg_._1545, 1423808_._3_._peg_._2406, 1423808_._3_._peg_._2515